GCA_036503815.1 (dienerlab/2026_strain_course): ethanolamine utilization
Organism: an organism or community that the file does not name
24 reactions and 23 genes.

reaction | equation | compartment | EC | gene rule | PMID
rxn00225_c0: ATP:acetate phosphotransferase | ATP + Acetate <=> ADP + Acetylphosphate | cytosol | 2.7.2.1 | AP027764_1_1356 or AP027764_1_1357 or AP027764_1_1497 or AP027764_1_2029 or AP027764_1_647 | -
rxn00173_c0: acetyl-CoA:phosphate acetyltransferase | Phosphate + Acetyl-CoA <=> CoA + Acetylphosphate | cytosol | 2.3.1.8 | AP027764_1_1359 or AP027764_1_1496 | -
rxn00539_c0: ethanolamine ammonia-lyase (acetaldehyde-forming) | Aminoethanol => NH3 + Acetaldehyde | cytosol | 4.3.1.7 | AP027764_1_1367 or AP027764_1_1368 | -
rxn00171_c0: acetaldehyde:NAD+ oxidoreductase (CoA-acetylating) | NAD + CoA + Acetaldehyde <=> H+ + NADH + Acetyl-CoA | cytosol | 1.2.1.10 | AP027764_1_1362 or AP027764_1_2605 or AP027764_1_3460 | -
rxn00543_c0: Ethanol:NAD+ oxidoreductase | NAD + Ethanol <=> H+ + NADH + Acetaldehyde | cytosol | 1.1.1.1 | AP027764_1_130 or AP027764_1_1364 or AP027764_1_2397 or AP027764_1_2605 or AP027764_1_3455 or AP027764_1_988 | -
rxn00763_c0: Glycerol:NAD+ oxidoreductase | NAD + Glycerol <=> H+ + NADH + D-Glyceraldehyde | cytosol | 1.1.1.1 | AP027764_1_130 or AP027764_1_1364 or AP027764_1_2096 or AP027764_1_2397 or AP027764_1_2605 or AP027764_1_3393 or AP027764_1_3455 or AP027764_1_3513 or AP027764_1_3613 or AP027764_1_744 or AP027764_1_753 or AP027764_1_988 | -
rxn00869_c0: butanal:NAD+ oxidoreductase (CoA-acylating) | NAD + CoA + Butanal <=> H+ + NADH + Butyryl-CoA | cytosol | 1.2.1.10 | AP027764_1_1362 or AP027764_1_2605 or AP027764_1_3460 | -
rxn00985_c0: ATP:propanoate phosphotransferase | ATP + Propionate <=> ADP + Propionyl phosphate | cytosol | 2.7.2.15, 2.7.2.1 | AP027764_1_1356 or AP027764_1_1357 or AP027764_1_1497 or AP027764_1_2029 or AP027764_1_647 | -
rxn01530_c0: Retinol:NAD+ oxidoreductase | NAD + Retinol <=> H+ + NADH + Retinal | cytosol | 1.1.1.1 | AP027764_1_130 or AP027764_1_1364 or AP027764_1_2397 or AP027764_1_2605 or AP027764_1_3455 or AP027764_1_988 | -
rxn01608_c0: (R)-Mevalonate:NAD+ oxidoreductase | NADH + Mevaldate => NAD + Mevalonic acid | cytosol | 1.1.1.1 | AP027764_1_130 or AP027764_1_1364 or AP027764_1_2397 or AP027764_1_2605 or AP027764_1_3455 or AP027764_1_988 | -
rxn01710_c0: Propane-1,3-diol:NAD+ 1-oxidoreductase | H+ + NADH + Propanal <=> NAD + Optal | cytosol | 1.1.1.1 | AP027764_1_130 or AP027764_1_1364 or AP027764_1_2397 or AP027764_1_2605 or AP027764_1_3455 or AP027764_1_988 | -
rxn01902_c0: Phenylethylalcohol:NAD+ oxidoreductase | NAD + 2-phenylethanol <=> H+ + NADH + alpha-Tolualdehyde | cytosol | 1.1.1.1 | AP027764_1_130 or AP027764_1_1364 or AP027764_1_2397 or AP027764_1_2605 or AP027764_1_3455 or AP027764_1_988 | -
rxn02996_c0: 4-Hydroxyphenylethanol:NAD+ oxidoreductase | NAD + Tyrosol <=> H+ + NADH + 4-Hydroxyphenylacetaldehyde | cytosol | 1.1.1.1 | AP027764_1_130 or AP027764_1_1364 or AP027764_1_2397 or AP027764_1_2605 or AP027764_1_3455 or AP027764_1_988 | -
rxn03282_c0: rxn03282 | NAD + 5beta-Cholestane-3alpha,7alpha,26-triol <=> H+ + NADH + 3alpha,7alpha-Dihydroxy-5beta-cholestan-26-al | cytosol | 1.1.1.1 | AP027764_1_130 or AP027764_1_1364 or AP027764_1_2397 or AP027764_1_2605 or AP027764_1_3455 or AP027764_1_988 | -
rxn03333_c0: 3,4-Dihydroxyphenylethyleneglycol:NAD+ oxidoreductase | NAD + 3,4-Dihydroxyphenylethyleneglycol <=> H+ + NADH + 3,4-Dihydroxymandelaldehyde | cytosol | 1.1.1.1 | AP027764_1_130 or AP027764_1_1364 or AP027764_1_2397 or AP027764_1_2605 or AP027764_1_3455 or AP027764_1_988 | -
rxn03955_c0: 3-Methylbutanol:NAD(P) oxidoreductase | NAD + Isoamyl alcohol <=> H+ + NADH + 3-Methylbutanal | cytosol | 1.1.1.1 | AP027764_1_130 or AP027764_1_1364 or AP027764_1_2397 or AP027764_1_2605 or AP027764_1_3455 or AP027764_1_988 | -
rxn04726_c0: 1-hydroxymethylnaphthalene:NAD+ oxidoreductase | NAD + 1-Naphthalenemethanol <=> H+ + NADH + 1-Naphthaldehyde | cytosol | 1.1.1.1 | AP027764_1_130 or AP027764_1_1364 or AP027764_1_2397 or AP027764_1_2605 or AP027764_1_3455 or AP027764_1_988 | -
rxn04736_c0: (2-naphthyl)methanol:NAD+ oxidoreductase | NAD + (2-Naphthyl)methanol <=> H+ + NADH + 2-Naphthaldehyde | cytosol | 1.1.1.1 | AP027764_1_130 or AP027764_1_1364 or AP027764_1_2397 or AP027764_1_2605 or AP027764_1_3455 or AP027764_1_988 | -
rxn04908_c0: Trichloroethanol:NAD+ oxidoreductase | H+ + NADH + Chloral hydrate => H2O + NAD + Trichloroethanol | cytosol | 1.1.1.1 | AP027764_1_130 or AP027764_1_1364 or AP027764_1_2397 or AP027764_1_2605 or AP027764_1_3455 or AP027764_1_988 | -
rxn11809_c0: alcophosphamide:NAD+ oxidoreductase | H+ + NADH + Aldophosphamide <=> NAD + Alcophosphamide | cytosol | 1.1.1.1 | AP027764_1_130 or AP027764_1_1364 or AP027764_1_2397 or AP027764_1_2605 or AP027764_1_3455 or AP027764_1_988 | -
rxn11834_c0: 2-phenyl-1,3-propanediol monocarbamate:NAD+ oxidoreductase | NAD + 2-Phenyl-1,3-propanediol monocarbamate <=> H+ + NADH + 3-Carbamoyl-2-phenylpropionaldehyde | cytosol | 1.1.1.1 | AP027764_1_130 or AP027764_1_1364 or AP027764_1_2397 or AP027764_1_2605 or AP027764_1_3455 or AP027764_1_988 | -
rxn11838_c0: 4-hydroxy-5-phenyltetrahydro-1,3-oxazin-2-one:NAD+ oxidoreductase | NAD + 4-Hydroxy-5-phenyltetrahydro-1,3-oxazin-2-one <=> H+ + NADH + 5-Phenyl-1,3-oxazinane-2,4-dione | cytosol | 1.1.1.1 | AP027764_1_130 or AP027764_1_1364 or AP027764_1_2397 or AP027764_1_2605 or AP027764_1_3455 or AP027764_1_988 | -
rxn14054_c0: trans-3-Chloro-2-propene-1-ol:NAD+ oxidoreductase | NAD + trans-3-Chloro-2-propene-1-ol <=> H+ + NADH + 3-Chloroallyl aldehyde | cytosol | 1.1.1.1 | AP027764_1_130 or AP027764_1_1364 or AP027764_1_2397 or AP027764_1_2605 or AP027764_1_3455 or AP027764_1_988 | -
rxn14089_c0: cis-3-Chloro-2-propene-1-ol:NAD+ oxidoreductase | NAD + cis-3-Chloro-2-propene-1-ol <=> H+ + NADH + cis-3-Chloroallyl aldehyde | cytosol | 1.1.1.1 | AP027764_1_130 or AP027764_1_1364 or AP027764_1_2397 or AP027764_1_2605 or AP027764_1_3455 or AP027764_1_988 | -

Genes: AP027764_1_1362, AP027764_1_2605, AP027764_1_3460, AP027764_1_1359, AP027764_1_1496, AP027764_1_1356, AP027764_1_1357, AP027764_1_1497, AP027764_1_2029, AP027764_1_647, AP027764_1_1367, AP027764_1_1368, AP027764_1_130, AP027764_1_1364, AP027764_1_2397, AP027764_1_3455, AP027764_1_988, AP027764_1_2096, AP027764_1_3393, AP027764_1_3513, AP027764_1_3613, AP027764_1_744, AP027764_1_753